bin_022 (David-Lee86/min-com-choc): stearate biosynthesis IV
Organism: an organism or community that the file does not name
6 reactions and 7 genes.

1. 3-oxo-stearoyl-[acyl-carrier protein] synthase
   a palmitoyl-[acp] + a malonyl-[acp] + H+ → a 3-oxooctadecanoyl-[acp] + CO2 + a soluble [acyl-carrier protein]  (cytosol)

2. 3-oxo-stearoyl-[acyl-carrier protein] reductase
   a 3-oxooctadecanoyl-[acp] + NADPH + H+ → a (3R)-3-hydroxyoctadecanoyl-[acp] + NADP+  (cytosol)
   Genes: (bin_022_contig1_17207_17389_+) or (bin_022_contig46_210766_211182_-) or (bin_022_contig44_29811_30155_-) or (bin_022_contig44_42481_43269_-)

3. 3-hydroxystearoyl-[acyl-carrier protein] dehydratase
   a (3R)-3-hydroxyoctadecanoyl-[acp] → a (2E)-octadec-2-enoyl-[acp] + H2O  (cytosol)
   Genes: (bin_022_contig86_35702_36211_+) or (bin_022_contig55_2723_3232_+)

4. Enoyl-[acyl-carrier-protein] reductase [NADH]
   a (2E)-octadec-2-enoyl-[acp] + NADPH + H+ → a stearoyl-[acp] + NADP+  (cytosol)

5. fatty-acyl-ACP hydrolase
   a stearoyl-[acp] + H2O → stearate + a soluble [acyl-carrier protein] + H+  (cytosol)

6. fatty-acid--CoA ligase (octadecanoate)
   stearate + CoA + ATP → stearoyl-CoA + AMP + diphosphate  (cytosol)
   Genes: bin_022_contig99_105350_106846_+

Genes: bin_022_contig1_17207_17389_+, bin_022_contig46_210766_211182_-, bin_022_contig44_29811_30155_-, bin_022_contig44_42481_43269_-, bin_022_contig86_35702_36211_+, bin_022_contig55_2723_3232_+, bin_022_contig99_105350_106846_+